beta-Alanine metabolism in Microbacterium gubbeenense DSM 15944
Subsystem of AGORA 1.03 Microbacterium gubbeenense DSM 15944, a genome-scale metabolic model of Microbacterium gubbeenense DSM 15944. It holds 5 reactions and 6 genes.

1. 3-Hydroxyisobutyryl-Coenzyme A Hydrolase (3HPCOAHYD), EC 3.1.2.4
   3-hydroxypropanoyl-CoA(4-) + H2O → 3-hydroxypropionate + CoA + H+  (cytosol)
   Genes: g.207197.CDS.999

2. Aminobutyraldehyde Dehydrogenase (ABUTD), EC 1.2.1.-, 1.2.1.19, 1.2.1.3
   4-Aminobutanal + H2O + NAD+ → 4-Aminobutanoate + 2 H+ + NADH  (cytosol)
   Genes: (g.207197.CDS.2206 or g.207197.CDS.1196 or g.207197.CDS.2134) or g.207197.CDS.162

3. 4-Aminobutyraldehyde:nad[c]+ oxidoreductase (ABUTR)
   4-Aminobutanal + H2O + NADP+ ⇌ 4-Aminobutanoate + 2 H+ + NADPH  (cytosol)
   Genes: g.207197.CDS.2206 or g.207197.CDS.1196 or g.207197.CDS.2134

4. Aspartate 1-Decarboxylase (ASP1DC), EC 4.1.1.11, 4.1.1.15
   L-aspartate(1-) + H+ → beta-alanine + CO2  (cytosol)
   Genes: g.207197.CDS.893

5. Beta-Aminopropion Aldehyde:NAD+ Oxidoreductase (BAMPPALDOX)
   beta-Aminopropion aldehyde + H2O + NAD+ → beta-alanine + 2 H+ + NADH  (cytosol)
   Genes: g.207197.CDS.1196 or g.207197.CDS.2134 or g.207197.CDS.2206